Cardiolipin Biosynthesis CL(i-12:0/i-16:0/i-22:0/a-17:0) (SMP0052645, PW053553)

Organism: Homo sapiens
Category: Disease

Description:
Cardiolipin (CL) is an important component of the inner mitochondrial membrane where it constitutes about 20% of the total lipid composition. It is essential for the optimal function of numerous enzymes that are involved in mitochondrial energy metabolism. (Wikipedia) Cardiolipin biosynthesis occurs mainly in the mitochondria, but there also exists an alternative synthesis route for CDP-diacylglycerol that takes place in the endoplasmic reticulum. This second route may supplement this pathway. All membrane-localized enzymes are coloured dark green in the image. First, dihydroxyacetone phosphate (or glycerone phosphate) from glycolysis is used by the cytosolic enzyme glycerol-3-phosphate dehydrogenase [NAD(+)] to synthesize sn-glycerol 3-phosphate. Second, the mitochondrial outer membrane enzyme glycerol-3-phosphate acyltransferase esterifies an acyl-group to the sn-1 position of sn-glycerol 3-phosphate to form 1-acyl-sn-glycerol 3-phosphate (lysophosphatidic acid or LPA). Third, the enzyme 1-acyl-sn-glycerol-3-phosphate acyltransferase converts LPA into phosphatidic acid (PA or 1,2-diacyl-sn-glycerol 3-phosphate) by esterifying an acyl-group to the sn-2 position of the glycerol backbone. PA is then transferred to the inner mitochondrial membrane to continue cardiolipin synthesis. Fourth, magnesium-dependent phosphatidate cytidylyltransferase catalyzes the conversion of PA into CDP-diacylglycerol. Fifth, CDP-diacylglycerol--glycerol-3-phosphate 3-phosphatidyltransferase synthesizes phosphatidylglycerophosphate (PGP). Sixth, phosphatidylglycerophosphatase and protein-tyrosine phosphatase dephosphorylates PGP to form phosphatidylglycerol (PG). Last, cardiolipin synthase catalyzes the synthesis of cardiolipin by transferring a phosphatidyl group from a second CDP-diacylglycerol to PG. It requires a divalent metal cation cofactor. Newly synthesized cardiolipins undergo remodeling, a process carried out by the enzyme tafazzin. A mutated tafazzin gene disrupts this post-synthetic remodeling and causes Barth syndrome (BTHS), an X-linked human disease (PMID: 16973164). BTHS patients seem to lack acyl specificity and consequently, many potential cardiolipin species can exist (PMID: 16226238).

Steps:
1. NADH + Dihydroxyacetone phosphate + Hydrogen Ion => NAD + Glycerol 3-phosphate; catalysed by Glycerol-3-phosphate dehydrogenase [NAD(+)], cytoplasmic (GPD1)
2. Isododecanoyl-CoA + Glycerol 3-phosphate => Coenzyme A + LPA(i-12:0/0:0); catalysed by Glycerol-3-phosphate acyltransferase 1, mitochondrial (GPAM)
3. LPA(i-12:0/0:0) + Isohexadecanoyl-CoA => Coenzyme A + PA(i-12:0/i-16:0); catalysed by 1-acyl-sn-glycerol-3-phosphate acyltransferase epsilon (AGPAT5)
4. Cytidine triphosphate + PA(i-12:0/i-16:0) => CDP-DG(i-12:0/i-16:0) + Pyrophosphate; catalysed by Phosphatidate cytidylyltransferase 2 (CDS2); EC 2.7.7.41
5. CDP-DG(i-12:0/i-16:0) + Glycerol 3-phosphate => Cytidine monophosphate + PGP(i-12:0/i-16:0); catalysed by CDP-diacylglycerol--glycerol-3-phosphate 3-phosphatidyltransferase, mitochondrial (PGS1); EC 2.7.8.5
6. Water + PGP(i-12:0/i-16:0) => PG(i-12:0/i-16:0) + Phosphate; catalysed by Phosphatidylglycerophosphatase and protein-tyrosine phosphatase 1 (PTPMT1)
7. CDP-DG(i-22:0/a-17:0) + PG(i-12:0/i-16:0) => Cytidine monophosphate + CL(i-12:0/i-16:0/i-22:0/a-17:0); catalysed by Cardiolipin synthase (CRLS1)

Linked pathways:
Glycolysis via Dihydroxyacetone phosphate

Proteins:
Phosphatidate cytidylyltransferase 2 (CDS2, O95674); Cardiolipin synthase (CRLS1, Q9UJA2); CDP-diacylglycerol--glycerol-3-phosphate 3-phosphatidyltransferase, mitochondrial (PGS1, Q32NB8); Glycerol-3-phosphate acyltransferase 1, mitochondrial (GPAM, Q9HCL2); Glycerol-3-phosphate dehydrogenase [NAD(+)], cytoplasmic (GPD1, P21695); Phosphatidylglycerophosphatase and protein-tyrosine phosphatase 1 (PTPMT1, Q8WUK0); 1-acyl-sn-glycerol-3-phosphate acyltransferase epsilon (AGPAT5, Q9NUQ2)

Metabolites:
CDP-DG(i-12:0/i-16:0); CDP-DG(i-22:0/a-17:0); CL(i-12:0/i-16:0/i-22:0/a-17:0); Coenzyme A; Cytidine monophosphate; Cytidine triphosphate; Dihydroxyacetone phosphate; Glycerol 3-phosphate; Hydrogen Ion; Isododecanoyl-CoA; Isohexadecanoyl-CoA; LPA(i-12:0/0:0); NAD; NADH; PA(i-12:0/i-16:0); PG(i-12:0/i-16:0); PGP(i-12:0/i-16:0); Phosphate; Pyrophosphate; Water

References:
PMID 16678169, PMID 21173190, PMID 22409430, PMID 18238778, PMID 16460752, PMID 24549054, PMID 7772607, PMID 14702039, PMID 17974005